One subsystem of ThominisUnknown (maureencarey/paradigm), a genome-scale metabolic model of an organism or community that the file does not name: 3 reactions.
The model file names no subsystems; reactions are grouped by the subsystem or pathway that their identifiers have in BiGG, VMH, KEGG or MetaCyc, so a group may be only a fragment of its pathway.

1. Citramalate synthase
   Acetyl-CoA + H2O + Pyruvate → Citramalate + CoA + H+  (cytosol)

2. Citramalate dehydratase
   Citramalate → Citraconate + H2O  (cytosol)

3. 3-methylmalate hydratase, EC 4.2.1.35
   Citraconate + H2O → D-erythro-3-Methylmalate  (cytosol)

Subsystem: Amino Acid Metabolism